One subsystem of protein (wtscott31/megasphaera-mjr8396c-gem), a genome-scale metabolic model of Bifidobacterium adolescentis: 4 reactions and 1 gene.

1. 1D-myo-inositol-3-phosphate lyase (isomerizing), EC 5.5.1.4
   D-glucose-6-phosphate <=> Inositol 3-phosphate  (cytosol)
   Genes: WP_038443926.1

2. 1D-myo-inositol-3-phosphate lyase (isomerizing), EC 5.5.1.4
   6-O-phosphonato-alpha-D-glucopyranose <=> Inositol 3-phosphate  (cytosol)
   Genes: WP_038443926.1

3. 1D-myo-inositol-3-phosphate lyase (isomerizing), EC 5.5.1.4
   beta-D-Glucose 6-phosphate <=> Inositol 3-phosphate  (cytosol)
   Genes: WP_038443926.1

4. myo-Inositol Synthesis, EC 5.5.1.4
   H2O + D-glucose-6-phosphate => Phosphate + L-Inositol  (cytosol)
   Genes: WP_038443926.1

Subsystem: mycothiol biosynthesis